L_lactis_310 (DriesClose/Validation-PaRMMoSaHN): D-galactosamine and N-acetyl-D-galactosamine degradation
Organism: an organism or community that the file does not name
5 reactions and 4 genes.

1. N-Acetyl-D-glucosamine-6-phosphate amidohydrolase (rxn01484_c0), EC 3.5.1.25, 3.5.1.80
   H2O + N-Acetyl-D-glucosamine 6-phosphate -> Acetate + D-Glucosamine phosphate  (cytosol)
   Genes: MAHDIM_07595

2. N-Acetyl-D-galactosamine 6-phosphate amidohydrolase (rxn03504_c0), EC 3.5.1.25, 3.5.1.80
   H2O + N-Acetyl-D-galactosamine 6-phosphate <-> Acetate + D-Galactosamine 6-phosphate  (cytosol)
   Genes: MAHDIM_07595

3. rxn11877 (rxn11877_c0), EC 5.3.1.-
   H2O + D-Galactosamine 6-phosphate -> H+ + NH3 + D-Tagatose 6-phosphate  (cytosol)
   Genes: MAHDIM_07595

4. ATP:D-tagatose-6-phosphate 1-phosphotransferase (rxn02314_c0), EC 2.7.1.11
   ATP + D-Tagatose 6-phosphate -> H+ + ADP + D-Tagatose 1,6-biphosphate  (cytosol)
   Genes: MAHDIM_05885 or MAHDIM_07590

5. D-tagatose 1,6-bisphosphate D-glyceraldehyde-3-phosphate-lyase (glycerone-phosphate-forming) (rxn00787_c0), EC 4.1.2.40
   D-Tagatose 1,6-biphosphate <-> Glycerone-phosphate + Glyceraldehyde3-phosphate  (cytosol)
   Genes: MAHDIM_11065